AGORA2 Salmonella enterica subsp enterica serovar Newport str CVM 4176: Fatty acid oxidation
Organism: Salmonella enterica subsp enterica serovar Newport str CVM 4176
21 reactions and 19 genes.

1. acetyl-CoA C-acyltransferase (butanoyl-CoA) (r) (ACACT2r), EC 2.3.1.16
   Acetyl-CoA + Butanoyl-CoA <-> 3-Oxohexanoyl-CoA + CoA  (cytosol)
   Genes: (SEEN176_RS31905 or WP_001248130.1 or SEEN176_RS26160 or WP_000438778.1) or (SEEN176_RS31905 or SEEN176_RS26160 or SEEN176_RS44450 or WP_000665984.1)

2. acetyl-CoA C-acyltransferase (hexanoyl-CoA) (r) (ACACT3r), EC 2.3.1.16
   Acetyl-CoA + Hexanoyl-CoA (n-C6:0CoA) <-> 3-Oxooctanoyl-CoA + CoA  (cytosol)
   Genes: WP_000438778.1 or SEEN176_RS26160 or WP_001248130.1 or SEEN176_RS31905

3. acetyl-CoA C-acyltransferase (octanoyl-CoA) (r) (ACACT4r), EC 2.3.1.16
   Acetyl-CoA + Octanoyl-CoA (n-C8:0CoA) <-> 3-Oxodecanoyl-CoA + CoA  (cytosol)
   Genes: WP_000438778.1 or SEEN176_RS31905 or SEEN176_RS26160 or WP_001248130.1

4. acetyl-CoA C-acyltransferase (decanoyl-CoA) (r) (ACACT5r), EC 2.3.1.16
   Acetyl-CoA + Decanoyl-CoA (n-C10:0CoA) <-> 3-Oxododecanoyl-CoA + CoA  (cytosol)
   Genes: WP_001248130.1 or SEEN176_RS26160 or SEEN176_RS31905 or WP_000438778.1

5. acetyl-CoA C-acyltransferase (dodecanoyl-CoA) (r) (ACACT6r), EC 2.3.1.16
   Acetyl-CoA + Dodecanoyl-CoA (n-C12:0CoA) <-> 3-Oxotetradecanoyl-CoA + CoA  (cytosol)
   Genes: SEEN176_RS31905 or SEEN176_RS26160 or WP_001248130.1 or WP_000438778.1

6. acetyl-CoA C-acyltransferase (tetradecanoyl-CoA) (r) (ACACT7r), EC 2.3.1.16
   Acetyl-CoA + Tetradecanoyl-CoA (n-C14:0CoA) <-> 3-oxopalmitoyl-CoA(4-) + CoA  (cytosol)
   Genes: SEEN176_RS31905 or SEEN176_RS26160 or WP_001248130.1 or WP_000438778.1

7. O-Acylcarnitine acylhydrolase (ACAH)
   H2O + O-Acylcarnitine <-> R total + L-Carnitine + H+  (cytosol)
   Genes: SEEN176_RS41335 or WP_000815468.1

8. crotonobetainyl-CoA: carnitine CoA transferase (CRNCBCT), EC 2.8.3.21
   L-Carnitine + crotonobetainyl-CoA <-> L-Carnitinyl-CoA + crotonobetaine  (cytosol)
   Genes: SEEN176_RS45245

9. Butyrobetainyl-CoA conversion to crotonobetainyl-CoA (BBTCOAOX)
   gamma-butyrobetainyl-CoA + NAD+ <-> crotonobetainyl-CoA + H+ + NADH  (cytosol)

10. Acylcoa Hydrolase, Cis, Cis-11, 14-Eicosadienoyl Coenzyme A (CE4843HYDc)
   cis,cis-11,14-eicosadienoyl-CoA + H2O -> CoA + Cis,Cis-11,14-Eicosadienoic Acid + H+  (cytosol)
   Genes: SEEN176_RS38040 or WP_000425488.1

11. (13Z,16Z)-Docosadi-13,16-enoyl-CoA hydrolase (DCOAH)
   (13Z,16Z)-Docosadi-13,16-enoyl-CoA + H2O <-> CoA + 13,16-Docosadienoic acid + 2 H+  (cytosol)
   Genes: WP_000425488.1 or SEEN176_RS38040

12. fatty-acyl-ACP hydrolase (FA80ACPHi), EC 3.1.2.21
   H2O + Octanoyl-ACP (n-C8:0ACP) -> acyl carrier protein + H+ + octanoate (n-C8:0)  (cytosol)
   Genes: WP_000425488.1 or SEEN176_RS38040

13. Acetyl Coenzyme A Acp Transacylase (ACOATA), EC 2.3.1.38
   acyl carrier protein + Acetyl-CoA <-> Acetyl-ACP + CoA  (cytosol)
   Genes: SEEN176_RS39500 and SEEN176_RS39520

14. fatty-acyl-ACP hydrolase (FAACPH)
   Decanoyl-ACP (n-C10:0ACP) + H2O <-> acyl carrier protein + caprate + H+  (cytosol)
   Genes: SEEN176_RS38040 or WP_000425488.1

15. Malonyl Coenzyme A-Acp Transacylase (MCOATA), EC 2.3.1.85
   acyl carrier protein + Malonyl-CoA <-> CoA + Malonyl-[acyl-carrier protein]  (cytosol)
   Genes: SEEN176_RS39515

16. (3S)-3-Hydroxyacyl-CoA:NAD+ oxidoreductase (HACLCOAOR)
   (S)-3-Hydroxyacyl-CoA + NAD+ <-> 3-Oxoacyl-CoA + H+ + NADH  (cytosol)
   Genes: SEEN176_RS26165

17. Palmitoyl Coenzyme A Hydrolase (HMR_0366), EC 3.1.2.2
   clupanodonyl CoA + H2O -> clupanodonic acid + CoA + H+  (cytosol)
   Genes: SEEN176_RS38040 or WP_000425488.1

18. Palmitoyl Coenzyme A Hydrolase (HMR_0382), EC 3.1.2.2
   11Z,14Z,17Z-Eicosatrienoyl Coenzyme A + H2O -> 11,14,17-Eicosatrienoic acid + CoA + H+  (cytosol)
   Genes: WP_000425488.1 or SEEN176_RS38040

19. Palmitoyl Coenzyme A Hydrolase (HMR_0414), EC 3.1.2.2
   adrenyl coenzyme A + H2O -> adrenic acid + CoA + H+  (cytosol)
   Genes: WP_000425488.1 or SEEN176_RS38040

20. Palmitoyl-CoA:retinol O-acyltransferase (PCOAAT)
   O2 + Palmitoyl-CoA (n-C16:0CoA) + All-trans-Retinol -> Retinyl Palmitate + CoA + H2O  (cytosol)
   Genes: SEEN176_RS32160 or WP_000086692.1 or WP_000310971.1

21. (5-Glutamyl)-Peptide:Amino-Acid 5-Glutamyltransferase Arachidonic Acid Metabolism (r0641), EC 3.4.19.14
   H2O + leukotriene C4(2-) <-> L-glutamate + Leukotriene D4  (cytosol)
   Genes: WP_001113068.1